One subsystem of KBase model GCF_000829315.1, a genome-scale metabolic model of Wolbachia endosymbiont of Cimex lectularius: 9 reactions and 8 genes.
The model file names no subsystems; reactions are grouped by the subsystem or pathway that their identifiers have in BiGG, VMH, KEGG or MetaCyc, so a group may be only a fragment of its pathway.

1. D-Glyceraldehyde-3-phosphate:NAD+ oxidoreductase(phosphorylating), EC 1.2.1.12, 1.2.1.59
   NAD + Phosphate + Glyceraldehyde3-phosphate ⇌ NADH + H+ + 1,3-Bisphospho-D-glycerate  (cytosol)
   Genes: WCLE_RS02075

2. ATP:3-phospho-D-glycerate 1-phosphotransferase, EC 2.7.2.3
   ATP + 3-Phosphoglycerate ⇌ ADP + 1,3-Bisphospho-D-glycerate  (cytosol)
   Genes: WCLE_RS02925

3. D-glyceraldehyde-3-phosphate aldose-ketose-isomerase, EC 5.3.1.1
   Glyceraldehyde3-phosphate ⇌ Glycerone-phosphate  (cytosol)
   Genes: WCLE_RS03040

4. acetyl-CoA:enzyme N6-(dihydrolipoyl)lysine S-acetyltransferase, EC 2.3.1.12
   Acetyl-CoA + Dihydrolipoamide ⇌ CoA + S-Acetyldihydrolipoamide  (cytosol)
   Genes: WCLE_RS02205

5. 2-(alpha-Hydroxyethyl)thiamine diphosphate:lipoamide, EC 1.2.4.1
   Lipoamide + 2-Hydroxyethyl-ThPP ⇌ TPP + S-Acetyldihydrolipoamide  (cytosol)
   Genes: WCLE_RS00465 and WCLE_RS01370

6. pyruvate:thiamin diphosphate acetaldehydetransferase (decarboxylating), EC 1.2.4.1, 2.2.1.6, 4.1.1.1
   Pyruvate + TPP + H+ → CO2 + 2-Hydroxyethyl-ThPP  (cytosol)
   Genes: WCLE_RS00465 and WCLE_RS01370

7. 2-Phospho-D-glycerate 2,3-phosphomutase, EC 5.4.2.1, 5.4.2.11, 5.4.2.12
   2-Phospho-D-glycerate ⇌ 3-Phosphoglycerate  (cytosol)
   Genes: WCLE_RS06080

8. 2-phospho-D-glycerate hydro-lyase (phosphoenolpyruvate-forming), EC 4.2.1.11
   2-Phospho-D-glycerate ⇌ H2O + Phosphoenolpyruvate  (cytosol)
   Genes: WCLE_RS05900

9. alpha-D-Glucose 1-phosphate 1,6-phosphomutase, EC 5.4.2.2, 5.4.2.5
   D-glucose-6-phosphate → Glucose-1-phosphate  (cytosol)

Genes: WCLE_RS00465, WCLE_RS01370, WCLE_RS02075, WCLE_RS03040, WCLE_RS02205, WCLE_RS02925, WCLE_RS06080, WCLE_RS05900

Subsystem: Glycolysis / Gluconeogenesis